Organism: Homo sapiens
Category: Metabolite Pathway / Metabolic

## Summary
A triglyceride (TG, triacylglycerol, TAG, or triacylglyceride) is an ester derived from glycerol and three fatty acids. Triglycerides are the main constituents of body fat in humans and other animals, as well as vegetable fat. They are also present in the blood to enable the bidirectional transference of adipose fat and blood glucose from the liver, and are a major component of human skin oils. (Wikipedia) De novo biosynthesis of triglycerides is also known as the phosphatidic acid pathway, and it is mainly associated with the liver and adipose tissue. All membrane-localized enzymes are coloured dark green in the image. First, dihydroxyacetone phosphate (or glycerone phosphate) from glycolysis is used by the cytosolic enzyme glycerol-3-phosphate dehydrogenase [NAD(+)] to synthesize sn-glycerol 3-phosphate. Second, the mitochondrial outer membrane enzyme glycerol-3-phosphate acyltransferase esterifies an acyl-group to the sn-1 position of sn-glycerol 3-phosphate to form 1-acyl-sn-glycerol 3-phosphate (lysophosphatidic acid or LPA). The next three steps are localized to the endoplasmic reticulum membrane. The enzyme 1-acyl-sn-glycerol-3-phosphate acyltransferase converts LPA into phosphatidic acid (1,2-diacyl-sn-glycerol 3-phosphate) by esterifying an acyl-group to the sn-2 position of the glycerol backbone. Next, magnesium-dependent phosphatidate phosphatase catalyzes the conversion of phosphatidic acid into diacylglycerol. Last, the enzyme diacylglycerol O-acyltransferase synthesizes triacylglycerol from diacylglycerol and a fatty acyl-CoA.

## Proteins
Glycerol-3-phosphate acyltransferase 1, mitochondrial (GPAM, Q9HCL2); Glycerol-3-phosphate dehydrogenase [NAD(+)], cytoplasmic (GPD1, P21695); 1-acyl-sn-glycerol-3-phosphate acyltransferase alpha (AGPAT1, Q99943); Diacylglycerol O-acyltransferase 1 (DGAT1, O75907); Phosphatidate phosphatase LPIN1 (LPIN1, Q14693)

## Metabolites
Coenzyme A; DG(15:0/20:1(11Z)/0:0); Dihydroxyacetone phosphate; Glycerol 3-phosphate; Gondoyl-CoA; Hydrogen Ion; LPA(15:0/0:0); NAD; NADH; PA(15:0/20:1(11Z)); Pentadecanoyl-CoA; Phosphate; TG(15:0/20:1(11Z)/18:3(9Z,12Z,15Z)); Water; alpha-Linolenoyl-CoA

## Reactions
1. NADH + Dihydroxyacetone phosphate + Hydrogen Ion => NAD + Glycerol 3-phosphate; catalysed by Glycerol-3-phosphate dehydrogenase [NAD(+)], cytoplasmic (GPD1)
2. Pentadecanoyl-CoA + Glycerol 3-phosphate => Coenzyme A + LPA(15:0/0:0); catalysed by Glycerol-3-phosphate acyltransferase 1, mitochondrial (GPAM)
3. Gondoyl-CoA + LPA(15:0/0:0) => Coenzyme A + PA(15:0/20:1(11Z)); catalysed by 1-acyl-sn-glycerol-3-phosphate acyltransferase alpha (AGPAT1)
4. Water + PA(15:0/20:1(11Z)) => DG(15:0/20:1(11Z)/0:0) + Phosphate; catalysed by Phosphatidate phosphatase LPIN1 (LPIN1)
5. DG(15:0/20:1(11Z)/0:0) + alpha-Linolenoyl-CoA => Coenzyme A + TG(15:0/20:1(11Z)/18:3(9Z,12Z,15Z)); catalysed by Diacylglycerol O-acyltransferase 1 (DGAT1)

## Linked pathways
Glycolysis via Dihydroxyacetone phosphate

## References
PMID 18238778, PMID 21873652, PMID 16214399, PMID 8944226, PMID 24549054, PMID 7772607, PMID 14702039, PMID 17974005

Pathway: De Novo Triacylglycerol Biosynthesis TG(15:0/20:1(11Z)/18:3(9Z,12Z,15Z)) (SMP0017220, PW018095)